thiazole component of thiamine diphosphate biosynthesis I in an organism or community that the file does not name
Subsystem of filtered-Reactions.tbl (DriesClose/Validation-PaRMMoSaHN), a genome-scale metabolic model of an organism or community that the file does not name. It holds 5 reactions and 5 genes.

- Pyruvate + H+ + Glyceraldehyde3-phosphate → CO2 + 1-deoxy-D-xylulose5-phosphate in the cytosol. 1-Deoxy-D-xylulose-5-phosphate pyruvate-lyase (carboxylating) (EC 2.2.1.7, 4.1.3.37), encoded by OCPOBL_03605.
- 1-deoxy-D-xylulose5-phosphate + C-terminal Gly-NH-CH(2)-C(O)SH residue + Iminoglycine → 2 H2O + (2R,5Z)-4-methyl-5-[2-(phosphonatooxy)ethylidene]-2,5-dihydro-1,3-thiazole-2-carboxylate + C-terminal Gly-Gly residue in the cytosol. thiazole synthase (EC 2.8.1.10), encoded by OCPOBL_17890.
- NADPH + S-Adenosyl-L-methionine + L-Tyrosine → H+ + NADP + L-Methionine + 5'-Deoxyadenosine + Iminoglycine + p-Cresol in the cytosol. 2-iminoacetate synthase (EC 4.1.99.19), encoded by OCPOBL_17895.
- L-Cysteine + a [ThiI sulfur-carrier protein]-L-cysteine → L-Alanine + a ThiI persulfide in the cytosol. RXN-9787 (EC 2.8.1.7), encoded by OCPOBL_03725 or OCPOBL_25385.
- 2 Reducedferredoxin + a ThiI persulfide + Adenylated-ThiS-Proteins → AMP + 2 Oxidizedferredoxin + a [ThiI sulfur-carrier protein]-L-cysteine + C-terminal Gly-NH-CH(2)-C(O)SH residue in the cytosol. RXN-9788 (EC 2.8.1.7), encoded by OCPOBL_03725 or OCPOBL_25385.